One subsystem of gln_o2 (SBRG/MetPath), a genome-scale metabolic model of Escherichia coli str. K-12 substr. MG1655: 14 reactions and 22 genes.

1. Fumarate reductase, EC 1.3.99.1
   2-Demethylmenaquinol 8 + Fumarate → 2-Demethylmenaquinone 8 + Succinate  (cytosol)
   Genes: frdD and frdC and frdB and frdA

2. Succinyl-CoA synthetase (ADP-forming), EC 6.2.1.5
   ATP + CoA + Succinate ⇌ ADP + Phosphate + Succinyl-CoA  (cytosol)
   Genes: sucC and sucD

3. Fumarase, EC 4.2.1.2
   Fumarate + H2O ⇌ L-Malate  (cytosol)
   Genes: fumA or fumB or fumC

4. Malate dehydrogenase, EC 1.1.1.299, 1.1.1.37
   L-Malate + NAD+ ⇌ H+ + NADH + Oxaloacetate  (cytosol)
   Genes: mdh

5. Citrate synthase, EC 2.3.3.1, 2.3.3.16, 2.3.3.3
   Acetyl-CoA + H2O + Oxaloacetate → Citrate + CoA + H+  (cytosol)
   Genes: gltA

6. Aconitase (half-reaction A, Citrate hydro-lyase), EC 4.2.1.3
   Citrate ⇌ Cis-Aconitate + H2O  (cytosol)
   Genes: acnB or acnA

7. Aconitase (half-reaction B, Isocitrate hydro-lyase), EC 4.2.1.3
   Cis-Aconitate + H2O ⇌ Isocitrate  (cytosol)
   Genes: acnB or acnA

8. Isocitrate dehydrogenase (NADP), EC 1.1.1.42
   Isocitrate + NADP+ ⇌ 2-Oxoglutarate + CO2 + NADPH  (cytosol)
   Genes: icd

9. 2-Oxogluterate dehydrogenase, EC 1.2.1.52, 1.2.4.2, 1.8.1.4
   2-Oxoglutarate + CoA + NAD+ → CO2 + NADH + Succinyl-CoA  (cytosol)
   Genes: lpd and sucA and sucB

10. Citrate lyase, EC 4.1.3.6
   Citrate → Acetate + Oxaloacetate  (cytosol)
   Genes: (citF and citE and citD) and citX

11. Malate oxidase, EC 1.1.5.4
   L-Malate + O2 ⇌ Hydrogen peroxide + Oxaloacetate  (cytosol)

12. Malate dehydrogenase (ubiquinone 8 as acceptor)
   L-Malate + Ubiquinone-8 → Oxaloacetate + Ubiquinol-8  (cytosol)
   Genes: mqo

13. Malate dehydrogenase (menaquinone 8 as acceptor)
   L-Malate + Menaquinone 8 → Menaquinol 8 + Oxaloacetate  (cytosol)
   Genes: mqo

14. Fumarate reductase
   Fumarate + Menaquinol 8 → Menaquinone 8 + Succinate  (cytosol)
   Genes: frdD and frdC and frdB and frdA

Subsystem: Citric Acid Cycle